2-deoxy-D-glucose 6-phosphate degradation in an organism or community that the file does not name
Subsystem of protein (wtscott31/megasphaera-mjr8396c-gem), a genome-scale metabolic model of an organism or community that the file does not name. It holds 3 reactions and 1 gene.

1. D-Fructose 1,6-bisphosphate phosphohydrolase (rxn01491_c0), EC 3.1.3.68
   H2O + D-fructose-1,6-bisphosphate -> Phosphate + D-fructose-1-phosphate  (cytosol)
   Genes: WP_034984718.1

2. rxn12188 (rxn12188_c0), EC 3.1.3.68
   H2O + D-fructose-1-phosphate -> Phosphate + D-Fructose  (cytosol)
   Genes: WP_034984718.1

3. 2-Deoxy-D-glucose 6-phosphate phosphohydrolase (rxn01883_c0), EC 3.1.3.68
   H2O + 2-Deoxy-D-glucose 6-phosphate -> Phosphate + H+ + 2-Deoxy-D-glucose  (cytosol)
   Genes: WP_034984718.1